Pathway: Metabolic pathways - Streptomyces aquilus (part 7 of 10)
KEGG pathway saqu01100
Organism: Streptomyces aquilus (Prokaryotes > Bacteria > Actinomycetota > Streptomyces)
Projected from a reference pathway through KEGG orthologs, so not all of it need apply to this organism.

[Further reactions]
* L-Threonine <=> L-2-Amino-3-oxobutanoic acid. L-Threonine + NAD+ <=> L-2-Amino-3-oxobutanoic acid + NADH + H+ (R01465, EC 1.1.1.103). Catalysed by threonine 3-dehydrogenase: EJC51_39635.
* Ammonia <=> Carbamoyl phosphate. ATP + Ammonia + HCO3- <=> ADP + Carbamoyl phosphate + H2O (R00150, EC 2.7.2.2). Catalysed by carbamate kinase: EJC51_04705.
* (S)-Lactate <=> Acetate. (S)-Lactate + Oxygen <=> Acetate + CO2 + H2O (R00319, EC 1.13.12.4). Catalysed by lactate 2-monooxygenase: EJC51_41510.
* Acetate <=> Acetyl-CoA. ATP + Acetate + CoA <=> ADP + Acetyl-CoA + Orthophosphate (R00229, EC 6.2.1.13). Catalysed by acetate---CoA ligase (ADP-forming): EJC51_22255.
* Acetate <=> Acetyl adenylate. ATP + Acetate <=> Diphosphate + Acetyl adenylate (R00316, EC 6.2.1.1). Catalysed by acetyl-CoA synthetase: EJC51_01425, acs, EJC51_37305.
* Acetyl adenylate <=> Acetyl-CoA. Acetyl adenylate + CoA <=> AMP + Acetyl-CoA (R00236, EC 6.2.1.1). Catalysed by acetyl-CoA synthetase: EJC51_01425, acs, EJC51_37305.
* Acetaldehyde <=> Acetate. Acetaldehyde + NAD+ + H2O <=> Acetate + NADH + H+ (R00710, EC 1.2.1.3). Catalysed by aldehyde dehydrogenase (NAD+): EJC51_02500, EJC51_06010, EJC51_11390, EJC51_15450, EJC51_27245, EJC51_30435.
* Acetyl phosphate <=> Acetate. Acetyl phosphate + H2O <=> Acetate + Orthophosphate (R00317, EC 3.6.1.7). Catalysed by acylphosphatase: EJC51_34160.
* Pyruvate <=> Acetyl-CoA. Acetyl-CoA + Formate <=> CoA + Pyruvate (R00212, EC 2.3.1.54). Catalysed by formate C-acetyltransferase: pflB (EJC51_21710).
* Pyruvate <=> (R)-Lactate. (R)-Lactate + NAD+ <=> Pyruvate + NADH + H+ (R00704, EC 1.1.1.28). Catalysed by D-lactate dehydrogenase: EJC51_14235.
* Pyruvate <=> L-Cysteine. L-Cysteine + H2O <=> Hydrogen sulfide + Pyruvate + Ammonia (R00782, EC 4.4.1.1, 4.4.1.13, 4.4.1.28). Catalysed by cystathionine gamma-lyase: EJC51_24545; cysteine-S-conjugate beta-lyase: EJC51_42400; L-cysteine desulfidase: EJC51_07130.
* L-Cystine <=> Thiocysteine. L-Cystine + H2O <=> Pyruvate + Ammonia + Thiocysteine (R02408, EC 4.4.1.1, 4.4.1.13). Catalysed by cystathionine gamma-lyase: EJC51_24545; cysteine-S-conjugate beta-lyase: EJC51_42400.
* L-Cysteate <=> 3-Sulfopyruvate. L-Cysteate + 2-Oxoglutarate <=> 3-Sulfopyruvate + L-Glutamate (R02433, EC 2.6.1.1). Catalysed by aspartate aminotransferase: EJC51_28940.
* D-Alanine <=> D-Alanyl-D-alanine. ATP + 2 D-Alanine <=> ADP + Orthophosphate + D-Alanyl-D-alanine (R01150, EC 6.3.2.4). Catalysed by D-alanine-D-alanine ligase: EJC51_34060.
* D-Alanine <=> O-D-Alanyl-poly(ribitol phosphate). ATP + D-Alanine + Poly(ribitol phosphate) <=> AMP + Diphosphate + O-D-Alanyl-poly(ribitol phosphate) (R02718, EC 6.1.1.13). Catalysed by D-alanine--poly(phosphoribitol) ligase subunit 1: EJC51_16305, EJC51_45215.
* Pyruvate <=> Mercaptopyruvate. Mercaptopyruvate + Thioredoxin <=> Hydrogen sulfide + Pyruvate + Thioredoxin disulfide (R03105, EC 2.8.1.2). Catalysed by thiosulfate/3-mercaptopyruvate sulfurtransferase: EJC51_23390, EJC51_35390.
* Pyruvate <=> Acetate. Pyruvate + Ubiquinone + H2O <=> Acetate + Ubiquinol + CO2 (R03145, EC 1.2.5.1). Catalysed by pyruvate dehydrogenase (quinone): EJC51_36920, EJC51_38110.
* 3-Sulfinylpyruvate <=> 3-Sulfino-L-alanine. 3-Sulfino-L-alanine + 2-Oxoglutarate <=> 3-Sulfinylpyruvate + L-Glutamate (R02619, EC 2.6.1.1). Catalysed by aspartate aminotransferase: EJC51_28940.
* L-Cysteine + [Enzyme]-cysteine <=> [Enzyme]-S-sulfanylcysteine. [Enzyme]-cysteine + L-Cysteine <=> [Enzyme]-S-sulfanylcysteine + L-Alanine (R07460, EC 2.8.1.7). Catalysed by cysteine desulfurase: EJC51_14425, EJC51_18555, EJC51_33590.
* 3-Sulfino-L-alanine <=> Hypotaurine. 3-Sulfino-L-alanine <=> Hypotaurine + CO2 (R02466, EC 4.1.1.15). Catalysed by glutamate decarboxylase: EJC51_27270.
* Taurine <=> L-Cysteate. L-Cysteate <=> Taurine + CO2 (R01682, EC 4.1.1.15). Catalysed by glutamate decarboxylase: EJC51_27270.
* Taurine <=> Sulfoacetaldehyde. Taurine + 2-Oxoglutarate <=> Sulfoacetaldehyde + L-Glutamate (R01684, EC 2.6.1.55). Catalysed by taurine---2-oxoglutarate transaminase: EJC51_26580.
* Mercaptopyruvate <=> L-Cysteine. L-Cysteine + 2-Oxoglutarate <=> Mercaptopyruvate + Glutamate (R00896, EC 2.6.1.1). Catalysed by aspartate aminotransferase: EJC51_28940.
* Phosphoenolpyruvate <=> Pyruvate. Nucleoside triphosphate + Pyruvate <=> NDP + Phosphoenolpyruvate (R02320, EC 2.7.1.40). Catalysed by pyruvate kinase: pyk.
* Phosphoenolpyruvate <=> Enolpyruvoyl-2-diphospho-5'-guanosine. Phosphoenolpyruvate + GTP <=> Enolpyruvoyl-2-diphospho-5'-guanosine + Diphosphate (R12646, EC 2.7.7.105). Catalysed by 2-phospho-L-lactate/phosphoenolpyruvate guanylyltransferase: cofC.
* Enolpyruvoyl-2-diphospho-5'-guanosine <=> Dehydro coenzyme F420-0. Enolpyruvoyl-2-diphospho-5'-guanosine + 7,8-Didemethyl-8-hydroxy-5-deazariboflavin <=> GMP + Dehydro coenzyme F420-0 (R12648, EC 2.7.8.28). Catalysed by LPPG:FO 2-phospho-L-lactate transferase: EJC51_20730.
* Dehydro coenzyme F420-0 <=> Coenzyme F420-0. Coenzyme F420-0 + FMN <=> Dehydro coenzyme F420-0 + Reduced FMN (R12720, EC 1.3.8.17). Catalysed by dehydro coenzyme F420 reductase / coenzyme F420-0:L-glutamate ligase / coenzyme F420-1:gamma-L-glutamate ligase: EJC51_20735.
* Oxaloacetate <=> L-Aspartate. L-Aspartate + H2O + Oxygen <=> Oxaloacetate + Ammonia + Hydrogen peroxide (R00357, EC 1.4.3.16). Catalysed by L-aspartate oxidase: EJC51_27435.
* 2-Oxoglutarate <=> Succinyl-CoA. 2-Oxoglutarate + CoA + NAD+ <=> Succinyl-CoA + CO2 + NADH + H+ (R08549, EC 1.2.1.105). Catalysed by dihydrolipoyl dehydrogenase: lpdA; 2-oxoglutarate dehydrogenase E2 component (dihydrolipoamide succinyltransferase): EJC51_01700; multifunctional 2-oxoglutarate metabolism enzyme: EJC51_32455.
* D-Glutamate <=> D-Glutamine. D-Glutamine + H2O <=> D-Glutamate + Ammonia (R01579, EC 3.5.1.2). Catalysed by glutaminase: EJC51_06665; phosphoribosylformylglycinamidine synthase subunit PurQ / glutaminase: purQ.
* (3S)-Citramalyl-CoA <=> (S)-2-Methylmalate. Succinyl-CoA + (S)-2-Methylmalate <=> Succinate + (3S)-Citramalyl-CoA (R03154, EC 2.8.3.22). Catalysed by itaconate CoA-transferase: EJC51_40805.
* trans,trans-Farnesyl diphosphate <=> (1E,4S,5E,7R)-Germacra-1(10),5-dien-11-ol. trans,trans-Farnesyl diphosphate + H2O <=> (1E,4S,5E,7R)-Germacra-1(10),5-dien-11-ol + Diphosphate (R07647, EC 4.2.3.22). Catalysed by germacradienol/geosmin synthase: EJC51_36445.
* 5'-Methylthioadenosine <=> 5'-S-Methyl-5'-thioinosine. 5'-Methylthioadenosine + H2O <=> 5'-S-Methyl-5'-thioinosine + Ammonia (R09660, EC 3.5.4.31). Catalysed by 5-methylthioadenosine/S-adenosylhomocysteine deaminase: EJC51_11085, EJC51_13220, EJC51_39775.
* 2-Methylpropanoyl-CoA <=> 2-Methylprop-2-enoyl-CoA. 2-Methylpropanoyl-CoA + Acceptor <=> 2-Methylprop-2-enoyl-CoA + Reduced acceptor (R02661, EC 1.3.8.1, 1.3.8.5, 1.3.8.7). Catalysed by butyryl-CoA dehydrogenase: EJC51_11365; acyl-CoA dehydrogenase: EJC51_11285; short-chain 2-methylacyl-CoA dehydrogenase: EJC51_19155.
* 2-Methylprop-2-enoyl-CoA <=> (S)-3-Hydroxyisobutyryl-CoA. 2-Methylprop-2-enoyl-CoA + H2O <=> (S)-3-Hydroxyisobutyryl-CoA (R04224, EC 4.2.1.17). Catalysed by enoyl-CoA hydratase: EJC51_33420; 3-hydroxyacyl-CoA dehydrogenase / enoyl-CoA hydratase / 3-hydroxybutyryl-CoA epimerase: EJC51_39325.
* (S)-3-Hydroxyisobutyrate <=> (S)-Methylmalonate semialdehyde. (S)-3-Hydroxyisobutyrate + NAD+ <=> (S)-Methylmalonate semialdehyde + NADH + H+ (R05066, EC 1.1.1.31). Catalysed by 3-hydroxyisobutyrate dehydrogenase: EJC51_03940, EJC51_35930.
* (S)-Methylmalonate semialdehyde <=> Propanoyl-CoA. (S)-Methylmalonate semialdehyde + CoA + NAD+ <=> Propanoyl-CoA + CO2 + NADH + H+ (R00935, EC 1.2.1.27). Catalysed by malonate-semialdehyde dehydrogenase (acetylating) / methylmalonate-semialdehyde dehydrogenase: mmsA.
* (S)-Methylmalonate semialdehyde <=> Methylmalonate. (S)-Methylmalonate semialdehyde + NAD+ + H2O <=> Methylmalonate + NADH + H+ (R03869, EC 1.2.1.3). Catalysed by aldehyde dehydrogenase (NAD+): EJC51_02500, EJC51_06010, EJC51_11390, EJC51_15450, EJC51_27245, EJC51_30435.
* (S)-Methylmalonate semialdehyde <=> L-3-Aminoisobutanoate. L-3-Aminoisobutanoate + 2-Oxoglutarate <=> (S)-Methylmalonate semialdehyde + L-Glutamate (R04188, EC 2.6.1.22). Catalysed by 4-aminobutyrate aminotransferase / (S)-3-amino-2-methylpropionate transaminase / 5-aminovalerate transaminase: gabT.
* 2-Methylpropanoyl-CoA <=> [Dihydrolipoyllysine-residue (2-methylpropanoyl)transferase] S-(2-methylpropanoyl)dihydrolipoyllysine. 2-Methylpropanoyl-CoA + Enzyme N6-(dihydrolipoyl)lysine <=> CoA + [Dihydrolipoyllysine-residue (2-methylpropanoyl)transferase] S-(2-methylpropanoyl)dihydrolipoyllysine (R02662, EC 2.3.1.168). Catalysed by 2-oxoisovalerate dehydrogenase E2 component (dihydrolipoyl transacylase): EJC51_25110, EJC51_25155.
* Phenylpyruvate <=> 2-Hydroxyphenylacetate. Phenylpyruvate + Oxygen <=> 2-Hydroxyphenylacetate + CO2 (R01372, EC 1.13.11.27). Catalysed by 4-hydroxyphenylpyruvate dioxygenase: hppD.
* 2-Phenylacetamide <=> Phenylacetic acid. 2-Phenylacetamide + H2O <=> Phenylacetic acid + Ammonia (R02540, EC 3.5.1.4). Catalysed by amidase: EJC51_02355, EJC51_18090, EJC51_40425, EJC51_40745.
* Phenylacetic acid <=> Phenylacetaldehyde. Phenylacetaldehyde + NAD+ + H2O <=> Phenylacetic acid + NADH + H+ (R02536, EC 1.2.1.39). Catalysed by phenylacetaldehyde dehydrogenase: EJC51_41265.
* Benzene-1,2,4-triol <=> 2-Maleylacetate. Benzene-1,2,4-triol + Oxygen <=> 2-Maleylacetate (R03891, EC 1.13.11.37). Catalysed by hydroxyquinol 1,2-dioxygenase: EJC51_40050, EJC51_44170, EJC51_45965.
* Benzene-1,2,4-triol <=> 3-Hydroxy-cis,cis-muconate. Benzene-1,2,4-triol + Oxygen <=> 3-Hydroxy-cis,cis-muconate (R04061, EC 1.13.11.37). Catalysed by hydroxyquinol 1,2-dioxygenase: EJC51_40050, EJC51_44170, EJC51_45965.
* Maleylpyruvate <=> 3-Fumarylpyruvate (R03868, EC 5.2.1.4). Catalysed by maleylpyruvate isomerase: EJC51_13005.
* L-Phenylalanine <=> 2-Phenylacetamide. L-Phenylalanine + Oxygen <=> 2-Phenylacetamide + CO2 (R00698, EC 1.11.1.21). Catalysed by catalase-peroxidase: katG (EJC51_03295), katG (EJC51_35565).
* L-Tyrosine + 3,4-Dihydroxy-L-phenylalanine <=> Dopaquinone. 3,4-Dihydroxy-L-phenylalanine + L-Tyrosine + Oxygen <=> Dopaquinone + 3,4-Dihydroxy-L-phenylalanine + H2O (R02078, EC 1.14.18.1). Catalysed by tyrosinase: EJC51_05835, EJC51_18655.
* 4-Hydroxyphenylglyoxylate <=> L-4-Hydroxyphenylglycine. 4-Hydroxyphenylglyoxylate + L-Tyrosine <=> L-4-Hydroxyphenylglycine + 3-(4-Hydroxyphenyl)pyruvate (R06626, EC 2.6.1.103). Catalysed by (S)-3,5-dihydroxyphenylglycine transaminase: EJC51_23020.
* 4-Hydroxyphenylacetaldehyde <=> 4-Hydroxyphenylacetate. 4-Hydroxyphenylacetaldehyde + NAD+ + H2O <=> 4-Hydroxyphenylacetate + NADH + H+ (R02695, EC 1.2.1.39). Catalysed by phenylacetaldehyde dehydrogenase: EJC51_41265.
* Mandelonitrile <=> Prunasin. Prunasin + H2O <=> Mandelonitrile + D-Glucose (R02558, EC 3.2.1.21). Catalysed by beta-glucosidase: EJC51_09050, EJC51_15845, EJC51_20300, EJC51_33880, EJC51_34550, EJC51_36190; beta-glucosidase: EJC51_16635, EJC51_19300, EJC51_38580, EJC51_42830, EJC51_45730.
* Prunasin <=> Amygdalin. Prunasin + D-Glucose <=> Amygdalin + H2O (R02985, EC 3.2.1.21). Catalysed by beta-glucosidase: EJC51_09050, EJC51_15845, EJC51_20300, EJC51_33880, EJC51_34550, EJC51_36190; beta-glucosidase: EJC51_16635, EJC51_19300, EJC51_38580, EJC51_42830, EJC51_45730.
* Isoquercitrin <=> Rutin. Rutin + H2O <=> Isoquercitrin + beta-L-Rhamnose (R13063, EC 3.2.1.40). Catalysed by alpha-L-rhamnosidase: EJC51_00730, EJC51_40995.
* Quercetin <=> Isoquercitrin. Isoquercitrin + H2O <=> Quercetin + beta-D-Glucose (R13065, EC 3.2.1.21). Catalysed by beta-glucosidase: EJC51_09050, EJC51_15845, EJC51_20300, EJC51_33880, EJC51_34550, EJC51_36190; beta-glucosidase: EJC51_16635, EJC51_19300, EJC51_38580, EJC51_42830, EJC51_45730.
* 4-Hydroxy-3-methoxy-benzaldehyde <=> Vanillate. 4-Hydroxy-3-methoxy-benzaldehyde + NAD+ + H2O <=> Vanillate + NADH + H+ (R05699, EC 1.2.1.67). Catalysed by vanillin dehydrogenase: EJC51_45985.
* Ferulate <=> Feruloyl-CoA. Ferulate + CoA + ATP <=> Feruloyl-CoA + Products of ATP breakdown (R05744, EC 6.2.1.34). Catalysed by trans-feruloyl-CoA synthase: EJC51_38840.
* 4-Coumaryl alcohol <=> p-Hydroxyphenyl lignin (R04007, EC 1.11.1.21). Catalysed by catalase-peroxidase: katG.
* Coniferyl alcohol <=> Guaiacyl lignin (R02596, EC 1.11.1.21). Catalysed by catalase-peroxidase: katG.
* Sinapyl alcohol <=> Syringyl lignin (R03919, EC 1.11.1.21). Catalysed by catalase-peroxidase: katG.
* Itaconate <=> Itaconyl-CoA. ATP + Itaconate + CoA <=> ADP + Orthophosphate + Itaconyl-CoA (R02404, EC 6.2.1.5). Catalysed by succinyl-CoA synthetase alpha subunit: sucD; succinyl-CoA synthetase beta subunit: EJC51_29825, EJC51_38465.
* Itaconate <=> Itaconyl-CoA. Succinyl-CoA + Itaconate <=> Succinate + Itaconyl-CoA (R02407, EC 2.8.3.-). Catalysed by itaconate CoA-transferase: EJC51_40805.
* 2-Deoxy-5-keto-D-gluconic acid 6-phosphate <=> 2-Deoxy-5-keto-D-gluconic acid. 2-Deoxy-5-keto-D-gluconic acid + ATP <=> 2-Deoxy-5-keto-D-gluconic acid 6-phosphate + ADP (R05661, EC 2.7.1.92). Catalysed by 5-dehydro-2-deoxygluconokinase: iolC (EJC51_18835), iolC (EJC51_39980).
* D-Fructose 6-phosphate <=> D-Fructose 1,6-bisphosphate. Diphosphate + D-Fructose 6-phosphate <=> Orthophosphate + D-Fructose 1,6-bisphosphate (R00764, EC 2.7.1.90). Catalysed by ATP-dependent phosphofructokinase / diphosphate-dependent phosphofructokinase: EJC51_08510, EJC51_14240, EJC51_33165.
* D-Ribulose 5-phosphate <=> D-Ribitol 5-phosphate. D-Ribitol 5-phosphate + NADP+ <=> D-Ribulose 5-phosphate + NADPH + H+ (R01525, EC 1.1.1.405). Catalysed by ribitol-5-phosphate 2-dehydrogenase (NADP+) / D-ribitol-5-phosphate cytidylyltransferase: EJC51_17065.
* D-Ribulose 5-phosphate <=> D-Ribulose. ATP + D-Ribulose <=> ADP + D-Ribulose 5-phosphate (R01526, EC 2.7.1.47). Catalysed by D-ribulokinase: EJC51_17405.
* GTP <=> Guanosine 3'-diphosphate 5'-triphosphate. ATP + GTP <=> AMP + Guanosine 3'-diphosphate 5'-triphosphate (R00429, EC 2.7.6.5). Catalysed by GTP diphosphokinase / guanosine-3',5'-bis(diphosphate) 3'-diphosphatase: EJC51_10125, EJC51_35075.
* Guanosine 3'-diphosphate 5'-triphosphate <=> Guanosine 3',5'-bis(diphosphate). Guanosine 3'-diphosphate 5'-triphosphate + H2O <=> Guanosine 3',5'-bis(diphosphate) + Orthophosphate (R03409, EC 3.6.1.11, 3.6.1.40). Catalysed by exopolyphosphatase / guanosine-5'-triphosphate,3'-diphosphate pyrophosphatase: EJC51_21105, EJC51_27580, EJC51_41535.
* Guanosine 3',5'-bis(diphosphate) <=> GDP. Guanosine 3',5'-bis(diphosphate) + H2O <=> GDP + Diphosphate (R00336, EC 3.1.7.2). Catalysed by GTP diphosphokinase / guanosine-3',5'-bis(diphosphate) 3'-diphosphatase: EJC51_10125, EJC51_35075.
* GDP <=> GTP. GTP + Pyruvate <=> GDP + Phosphoenolpyruvate (R00430, EC 2.7.1.40). Catalysed by pyruvate kinase: pyk.
* GTP <=> 3',5'-Cyclic GMP. GTP <=> 3',5'-Cyclic GMP + Diphosphate (R00434, EC 4.6.1.1). Catalysed by adenylate cyclase: EJC51_30540.
* Guanine <=> GMP. GMP + Diphosphate <=> Guanine + 5-Phospho-alpha-D-ribose 1-diphosphate (R01229, EC 2.4.2.8). Catalysed by hypoxanthine phosphoribosyltransferase: hpt (EJC51_27320).
* Xanthine <=> Xanthosine 5'-phosphate. Xanthosine 5'-phosphate + Diphosphate <=> Xanthine + 5-Phospho-alpha-D-ribose 1-diphosphate (R02142, EC 2.4.2.8). Catalysed by hypoxanthine phosphoribosyltransferase: hpt.
* Xanthosine 5'-phosphate <=> Xanthosine. Xanthosine 5'-phosphate + H2O <=> Xanthosine + Orthophosphate (R02719, EC 3.1.3.5). Catalysed by 5'-nucleotidase: EJC51_23450; 5'-nucleotidase: EJC51_19515.
* Xanthosine <=> Xanthine. Xanthosine + Orthophosphate <=> Xanthine + alpha-D-Ribose 1-phosphate (R02297, EC 2.4.2.1). Catalysed by purine-nucleoside phosphorylase: EJC51_30465.
* dGTP <=> dGMP. dGTP + H2O <=> dGMP + Diphosphate (R01855, EC 3.6.1.-). Catalysed by XTP/dITP diphosphohydrolase: rdgB (EJC51_19805).
* dGTP <=> Deoxyguanosine. dGTP + H2O <=> Deoxyguanosine + Triphosphate (R01856, EC 3.1.5.1). Catalysed by dGTPase: EJC51_16280.
* Deoxyguanosine <=> dGMP. dGMP + H2O <=> Deoxyguanosine + Orthophosphate (R01968, EC 3.1.3.5). Catalysed by 5'-nucleotidase: EJC51_23450; 5'-nucleotidase: EJC51_19515.
* Deoxyguanosine <=> Guanine. Deoxyguanosine + Orthophosphate <=> Guanine + 2-Deoxy-D-ribose 1-phosphate (R01969, EC 2.4.2.1). Catalysed by purine-nucleoside phosphorylase: EJC51_30465.
* Tetrahydrofolate <=> 10-Formyltetrahydrofolate. 10-Formyltetrahydrofolate + H2O <=> Formate + Tetrahydrofolate (R00944, EC 3.5.1.10). Catalysed by formyltetrahydrofolate deformylase: purU (EJC51_07210), purU (EJC51_22360), purU (EJC51_43250).
* Folinic acid <=> 5,10-Methenyltetrahydrofolate. ATP + Folinic acid + H+ <=> ADP + Orthophosphate + 5,10-Methenyltetrahydrofolate (R02301, EC 6.3.3.2). Catalysed by 5-formyltetrahydrofolate cyclo-ligase: EJC51_21655.
* Tetrahydrofolate <=> 10-Formyltetrahydrofolate. L-Methionyl-tRNA + 10-Formyltetrahydrofolate <=> Tetrahydrofolate + N-Formylmethionyl-tRNA (R03940, EC 2.1.2.9). Catalysed by methionyl-tRNA formyltransferase: EJC51_07400, EJC51_09920.
* Tetrahydrofolate <=> 5,10-Methenyltetrahydrofolate. 5'-Phosphoribosylglycinamide + 5,10-Methenyltetrahydrofolate + H2O <=> 5'-Phosphoribosyl-N-formylglycinamide + Tetrahydrofolate (R04326, EC 2.1.2.2). Catalysed by phosphoribosylglycinamide formyltransferase 1: EJC51_29850.
* Thiosulfate <=> Sulfite. Thiosulfate + Cyanide ion <=> Sulfite + Thiocyanate (R01931, EC 2.8.1.1). Catalysed by thiosulfate/3-mercaptopyruvate sulfurtransferase: EJC51_23390, EJC51_35390.
* Adenylyl sulfate <=> P1,P4-Bis(5'-adenosyl)tetraphosphate. Adenylyl sulfate + ATP <=> Sulfate + P1,P4-Bis(5'-adenosyl)tetraphosphate (R01618, EC 2.7.7.53). Catalysed by ATP adenylyltransferase: EJC51_10215.
* AMP <=> Adenosine. ATP + Adenosine <=> ADP + AMP (R00185, EC 2.7.1.20). Catalysed by adenosine kinase: EJC51_14430.
* Adenosine <=> Adenine. Adenosine + Orthophosphate <=> Adenine + alpha-D-Ribose 1-phosphate (R01561, EC 2.4.2.1). Catalysed by purine-nucleoside phosphorylase: EJC51_30465; purine-nucleoside/S-methyl-5'-thioadenosine phosphorylase / adenosine deaminase: pgeF.
* AMP <=> Adenine. AMP + Diphosphate <=> Adenine + 5-Phospho-alpha-D-ribose 1-diphosphate (R00190, EC 2.4.2.7). Catalysed by adenine phosphoribosyltransferase: EJC51_10135, EJC51_45705.
* P1,P4-Bis(5'-adenosyl)tetraphosphate <=> ADP. ADP + ATP <=> Orthophosphate + P1,P4-Bis(5'-adenosyl)tetraphosphate (R00126, EC 2.7.7.53). Catalysed by ATP adenylyltransferase: EJC51_10215.
* ATP <=> 3',5'-Cyclic AMP. ATP <=> 3',5'-Cyclic AMP + Diphosphate (R00089, EC 4.6.1.1). Catalysed by adenylate cyclase: EJC51_30540.
* 3',5'-Cyclic AMP <=> AMP. 3',5'-Cyclic AMP + H2O <=> AMP (R00191, EC 3.1.4.53). Catalysed by 3',5'-cyclic-AMP phosphodiesterase: EJC51_22830, EJC51_36465.
* dATP <=> dADP. dATP + Pyruvate <=> dADP + Phosphoenolpyruvate (R01138, EC 2.7.1.40). Catalysed by pyruvate kinase: pyk.
* dADP <=> dAMP. ATP + dAMP <=> ADP + dADP (R01547, EC 2.7.4.3). Catalysed by adenylate kinase: EJC51_29210.
* dAMP <=> Deoxyadenosine. dAMP + H2O <=> Deoxyadenosine + Orthophosphate (R02088, EC 3.1.3.5). Catalysed by 5'-nucleotidase: EJC51_23450; 5'-nucleotidase: EJC51_19515.
* Deoxyadenosine <=> Deoxyinosine. Deoxyadenosine + H2O <=> Deoxyinosine + Ammonia (R02556, EC 3.5.4.4). Catalysed by adenosine deaminase: EJC51_05980, EJC51_28935, EJC51_30375.
* Deoxyadenosine <=> Adenine. Deoxyadenosine + Orthophosphate <=> Adenine + 2-Deoxy-D-ribose 1-phosphate (R02557, EC 2.4.2.1). Catalysed by purine-nucleoside phosphorylase: EJC51_30465.
* Dimethyl sulfone <=> Methanesulfonic acid. Dimethyl sulfone + 2 Reduced FMN + 2 Oxygen <=> Methanesulfonic acid + Formaldehyde + 2 FMN + 2 H2O (R10203, EC 1.14.14.35). Catalysed by dimethylsulfone monooxygenase: sfnG (EJC51_06095).
* Methanesulfonic acid <=> Sulfite. Methanesulfonic acid + Reduced FMN + Oxygen <=> FMN + Sulfite + H2O + Formaldehyde (R10206, EC 1.14.14.34, 1.14.14.5). Catalysed by FMN reductase: ssuE (EJC51_06085), EJC51_27945; alkanesulfonate monooxygenase: EJC51_06075.
* L-Methionine <=> Methanethiol. L-Methionine + H2O <=> Methanethiol + Ammonia + 2-Oxobutanoate (R00654, EC 4.4.1.11). Catalysed by methionine-gamma-lyase: EJC51_08835.
* Cob(I)yrinate a,c diamide <=> Adenosyl cobyrinate a,c diamide. Cob(I)yrinate a,c diamide + ATP <=> Adenosyl cobyrinate a,c diamide + Triphosphate (R05220, EC 2.5.1.17). Catalysed by cob(I)alamin adenosyltransferase: EJC51_32910; cob(I)alamin adenosyltransferase: cobO.
* 1-(5'-Phosphoribosyl)-5-amino-4-imidazolecarboxamide <=> 5-Amino-4-imidazolecarboxyamide. 1-(5'-Phosphoribosyl)-5-amino-4-imidazolecarboxamide + Diphosphate <=> 5-Amino-4-imidazolecarboxyamide + 5-Phospho-alpha-D-ribose 1-diphosphate (R04378, EC 2.4.2.7). Catalysed by adenine phosphoribosyltransferase: EJC51_10135, EJC51_45705.
* Hypoxanthine <=> Adenine. Adenine + H2O <=> Hypoxanthine + Ammonia (R01244, EC 3.5.4.2). Catalysed by adenine deaminase: EJC51_16785.
* Hypoxanthine <=> Deoxyinosine. Deoxyinosine + Orthophosphate <=> Hypoxanthine + 2-Deoxy-D-ribose 1-phosphate (R02748, EC 2.4.2.1). Catalysed by purine-nucleoside phosphorylase: EJC51_30465.
* IMP <=> Hypoxanthine. IMP + Diphosphate <=> Hypoxanthine + 5-Phospho-alpha-D-ribose 1-diphosphate (R01132, EC 2.4.2.8). Catalysed by hypoxanthine phosphoribosyltransferase: hpt.
* IMP <=> GMP. IMP + Ammonia + NADP+ <=> GMP + NADPH + H+ (R01134, EC 1.7.1.7). Catalysed by GMP reductase: EJC51_09885.
* Dimethylallyl diphosphate <=> tRNA containing 6-isopentenyladenosine. Dimethylallyl diphosphate + tRNA adenine <=> Diphosphate + tRNA containing 6-isopentenyladenosine (R01122, EC 2.5.1.75). Catalysed by tRNA dimethylallyltransferase: miaA (EJC51_35060).
* 3-Methyl-2-oxobutanoic acid <=> L-Valine. L-Valine + Pyruvate <=> 3-Methyl-2-oxobutanoic acid + L-Alanine (R01215, EC 2.6.1.66). Catalysed by alanine-synthesizing transaminase: EJC51_30840, EJC51_37420.
* 3-Methyl-2-oxobutanoic acid <=> L-Valine. L-Valine + H2O + NAD+ <=> 3-Methyl-2-oxobutanoic acid + Ammonia + NADH + H+ (R01434, EC 1.4.1.23). Catalysed by valine dehydrogenase (NAD+): EJC51_23855.
* 3-Methyl-2-oxobutanoic acid <=> [Dihydrolipoyllysine-residue (2-methylpropanoyl)transferase] S-(2-methylpropanoyl)dihydrolipoyllysine. 3-Methyl-2-oxobutanoic acid + Enzyme N6-(lipoyl)lysine <=> [Dihydrolipoyllysine-residue (2-methylpropanoyl)transferase] S-(2-methylpropanoyl)dihydrolipoyllysine + CO2 (R01701, EC 1.2.4.4). Catalysed by 2-oxoisovalerate dehydrogenase E1 component subunit alpha: pdhA; 2-oxoisovalerate dehydrogenase E1 component subunit beta: EJC51_25105, EJC51_25160.
* 2-Oxobutanoate <=> Propanoyl-CoA. 2 Oxidized ferredoxin + 2-Oxobutanoate + CoA <=> 2 Reduced ferredoxin + Propanoyl-CoA + CO2 + 2 H+ (R01199, EC 1.2.7.1). Catalysed by pyruvate ferredoxin oxidoreductase alpha subunit: porA; pyruvate ferredoxin oxidoreductase beta subunit: EJC51_04820; pyruvate ferredoxin oxidoreductase gamma subunit: EJC51_04810.
* 2-Oxobutanoate <=> Propanoyl-CoA. 2-Oxobutanoate + CoA <=> Propanoyl-CoA + Formate (R06987, EC 2.3.1.54). Catalysed by formate C-acetyltransferase: pflB.
* 2-Oxobutanoate <=> 2-(alpha-Hydroxypropyl)thiamine diphosphate. 2-Oxobutanoate + Thiamin diphosphate <=> 2-(alpha-Hydroxypropyl)thiamine diphosphate + CO2 (R10996, EC 1.2.4.4). Catalysed by 2-oxoisovalerate dehydrogenase E1 component subunit alpha: pdhA; 2-oxoisovalerate dehydrogenase E1 component subunit beta: EJC51_25105, EJC51_25160.
* 2-(alpha-Hydroxypropyl)thiamine diphosphate <=> Enzyme N6-(S-propyldihydrolipoyl)lysine. 2-(alpha-Hydroxypropyl)thiamine diphosphate + Enzyme N6-(lipoyl)lysine <=> Enzyme N6-(S-propyldihydrolipoyl)lysine + Thiamin diphosphate (R10997, EC 1.2.4.4). Catalysed by 2-oxoisovalerate dehydrogenase E1 component subunit alpha: pdhA; 2-oxoisovalerate dehydrogenase E1 component subunit beta: EJC51_25105, EJC51_25160.
* (S)-3-Methyl-2-oxopentanoic acid <=> [Dihydrolipoyllysine-residue (2-methylpropanoyl)transferase] S-(2-methylbutanoyl)dihydrolipoyllysine. (S)-3-Methyl-2-oxopentanoic acid + Enzyme N6-(lipoyl)lysine <=> [Dihydrolipoyllysine-residue (2-methylpropanoyl)transferase] S-(2-methylbutanoyl)dihydrolipoyllysine + CO2 (R04225, EC 1.2.4.4). Catalysed by 2-oxoisovalerate dehydrogenase E1 component subunit alpha: pdhA; 2-oxoisovalerate dehydrogenase E1 component subunit beta: EJC51_25105, EJC51_25160.
* (S)-2-Methylbutanoyl-CoA <=> [Dihydrolipoyllysine-residue (2-methylpropanoyl)transferase] S-(2-methylbutanoyl)dihydrolipoyllysine. (S)-2-Methylbutanoyl-CoA + Enzyme N6-(dihydrolipoyl)lysine <=> CoA + [Dihydrolipoyllysine-residue (2-methylpropanoyl)transferase] S-(2-methylbutanoyl)dihydrolipoyllysine (R03174, EC 2.3.1.168). Catalysed by 2-oxoisovalerate dehydrogenase E2 component (dihydrolipoyl transacylase): EJC51_25110, EJC51_25155.
* alpha-D-Glucose <=> D-Fructose (R00878, EC 5.3.1.5). Catalysed by xylose isomerase: xylA (EJC51_08260).
* D-Fructose <=> D-Fructose 6-phosphate. ATP + D-Fructose <=> ADP + D-Fructose 6-phosphate (R00760, EC 2.7.1.4). Catalysed by fructokinase: EJC51_12995.
* D-Fructose 1-phosphate <=> Glycerone phosphate. D-Fructose 1-phosphate <=> Glycerone phosphate + D-Glyceraldehyde (R02568, EC 4.1.2.13). Catalysed by fructose-bisphosphate aldolase, class II: EJC51_07330, EJC51_26370; fructose-bisphosphate aldolase, class I: EJC51_04575.
* D-Fructose 1-phosphate <=> D-Fructose 1,6-bisphosphate. ATP + D-Fructose 1-phosphate <=> ADP + D-Fructose 1,6-bisphosphate (R13203, EC 2.7.1.56). Catalysed by 1-phosphofructokinase: pfkB (EJC51_21745).
* D-Mannose <=> D-Mannose 6-phosphate. Protein N(pi)-phospho-L-histidine + D-Mannose <=> Protein histidine + D-Mannose 6-phosphate (R02630, EC 2.7.1.191). Catalysed by mannose PTS system EIIBCA component: EJC51_20665.
* D-Fructose <=> D-Fructose 1-phosphate. Protein N(pi)-phospho-L-histidine + D-Fructose <=> Protein histidine + D-Fructose 1-phosphate (R03232, EC 2.7.1.202). Catalysed by fructose PTS system EIIBC or EIIC component: EJC51_21740.
* alpha-D-Glucose <=> beta-D-Glucose (R01602, EC 5.1.3.3). Catalysed by aldose 1-epimerase: EJC51_15840, EJC51_15980, EJC51_26360.
* beta-D-Glucose <=> beta-D-Glucose 6-phosphate. ATP + beta-D-Glucose <=> ADP + beta-D-Glucose 6-phosphate (R01600, EC 2.7.1.2). Catalysed by glucokinase: EJC51_07655, EJC51_14275, EJC51_22885, EJC51_37560.
* beta-D-Glucose <=> beta-D-Glucose 6-phosphate. Polyphosphate + beta-D-Glucose <=> Polyphosphate + beta-D-Glucose 6-phosphate (R02187, EC 2.7.1.63). Catalysed by polyphosphate glucokinase: EJC51_31265.
* alpha-D-Glucose 6-phosphate <=> alpha-D-Glucose. Protein N(pi)-phospho-L-histidine + D-Glucose <=> Protein histidine + alpha-D-Glucose 6-phosphate (R02738, EC 2.7.1.199). Catalysed by sugar PTS system EIIA component: EJC51_09475.
* CMP <=> Cytidine. CMP + H2O <=> Cytidine + Orthophosphate (R00511, EC 3.1.3.5). Catalysed by 5'-nucleotidase: EJC51_23450; 5'-nucleotidase: EJC51_19515.
* Cytidine <=> Uridine. Cytidine + H2O <=> Uridine + Ammonia (R01878, EC 3.5.4.5). Catalysed by cytidine deaminase: EJC51_30330, EJC51_42945.
* Uracil <=> Cytosine. Cytosine + H2O <=> Uracil + Ammonia (R00974, EC 3.5.4.1). Catalysed by cytosine/creatinine deaminase: EJC51_28875; cytosine/creatinine deaminase: EJC51_28080.
* Uracil <=> Pseudouridine 5'-phosphate. Uracil + D-Ribose 5-phosphate <=> Pseudouridine 5'-phosphate + H2O (R01055, EC 4.2.1.70). Catalysed by pseudouridylate synthase: EJC51_13100, EJC51_24895.
* CMP <=> Cytidine. ATP + Cytidine <=> ADP + CMP (R00513, EC 2.7.1.48). Catalysed by uridine kinase: EJC51_30420.
* CMP <=> Cytidine. UTP + Cytidine <=> UDP + CMP (R00516). Catalysed by uridine kinase: EJC51_30420.
* CMP <=> Cytidine. GTP + Cytidine <=> GDP + CMP (R00517, EC 2.7.1.48). Catalysed by uridine kinase: EJC51_30420.
* CMP <=> Cytidine. dATP + Cytidine <=> dADP + CMP (R01548). Catalysed by uridine kinase: EJC51_30420.
* CMP <=> Cytidine. dGTP + Cytidine <=> dGDP + CMP (R02091). Catalysed by uridine kinase: EJC51_30420.
* CMP <=> Cytidine. dCTP + Cytidine <=> dCDP + CMP (R02371). Catalysed by uridine kinase: EJC51_30420.
* CMP <=> Cytidine. dUTP + Cytidine <=> dUDP + CMP (R02372). Catalysed by uridine kinase: EJC51_30420.
* CDP <=> CMP. ATP + CMP <=> ADP + CDP (R00512, EC 2.7.4.25). Catalysed by CMP/dCMP kinase: EJC51_11785.
* dCTP <=> dUTP. dCTP + H2O <=> dUTP + Ammonia (R02325, EC 3.5.4.13). Catalysed by dCTP deaminase: EJC51_26145, EJC51_46780, dcd (EJC51_46785).
* dUDP <=> dUMP. ATP + dUMP <=> ADP + dUDP (R02098, EC 2.7.4.9). Catalysed by dTMP kinase: EJC51_27030.
